One subsystem of Leaf33 (apachecolab/GEM-Generation-Pipeline), a genome-scale metabolic model of an organism or community that the file does not name: 61 reactions and 48 genes.

1. Adenylate kinase, EC 2.7.4.3
   AMP + ATP ⇌ 2 ADP  (cytosol)
   Genes: WP_056423617.1

2. Adentylate kinase (GTP), EC 2.7.4.10, 2.7.4.4
   AMP + GTP ⇌ ADP + GDP  (cytosol)
   Genes: WP_056423617.1

3. Adenylate cyclase, EC 4.6.1.1
   ATP → CAMP + Diphosphate  (cytosol)
   Genes: WP_056421793.1

4. 3',5'-cyclic-nucleotide phosphodiesterase, EC 3.1.4.17, 3.1.4.53
   CAMP + H_2O → AMP + H+  (cytosol)
   Genes: WP_056422695.1

5. Adenosine kinase, EC 2.7.1.20, 2.7.1.74
   Adenosine + ATP → ADP + AMP + H+  (cytosol)
   Genes: WP_056423617.1 or WP_056428267.1

6. Cytidylate kinase (CMP), EC 2.7.4.14, 2.7.4.25
   ATP + CMP ⇌ ADP + CDP  (cytosol)
   Genes: WP_056425805.1

7. Nucleoside-diphosphate kinase (ATP:CDP), EC 2.7.4.6
   ATP + CDP ⇌ ADP + CTP  (cytosol)
   Genes: WP_056424833.1

8. DCTP deaminase, EC 3.5.4.13
   CTP + H_2O + H+ → Ammonium + UTP  (cytosol)
   Genes: WP_056424441.1

9. CTP synthase  NH3, EC 6.3.4.2
   ATP + Ammonium + UTP → ADP + CTP + 2 H+ + Phosphate  (cytosol)
   Genes: WP_056424953.1

10. Nucleoside-diphosphate kinase (ATP:UDP), EC 2.7.4.6
   ATP + UDP ⇌ ADP + UTP  (cytosol)
   Genes: WP_056424833.1

11. Ribonucleoside-diphosphate reductase (CDP), EC 1.17.4.1
   CDP + Reduced thioredoxin → DCDP + H_2O + Oxidized thioredoxin  (cytosol)
   Genes: WP_056425489.1 or (WP_056428314.1 and WP_056428320.1) or (WP_056425489.1 and WP_056428314.1 and WP_056428320.1) or (WP_056428314.1 and WP_056428320.1 and WP_235523946.1) or (WP_056428314.1 and WP_056428320.1 and WP_235523949.1)

12. Cytidylate kinase (dCMP), EC 2.7.4.13, 2.7.4.14, 2.7.4.25
   ATP + DCMP ⇌ ADP + DCDP  (cytosol)
   Genes: WP_056425805.1

13. Nucleoside-diphosphate kinase (ATP:dCDP), EC 2.7.4.6
   ATP + DCDP ⇌ ADP + DCTP  (cytosol)
   Genes: WP_056424833.1

14. DCTP deaminase, EC 3.5.4.13
   DCTP + H_2O + H+ → DUTP + Ammonium  (cytosol)
   Genes: WP_056424441.1

15. Nucleoside-diphosphate kinase (ATP:dUDP), EC 2.7.4.6
   ATP + DUDP ⇌ ADP + DUTP  (cytosol)
   Genes: WP_056424833.1

16. Adenine deaminase, EC 3.5.4.2
   Adenine + H_2O + H+ → Hypoxanthine + Ammonium  (cytosol)
   Genes: WP_056426992.1

17. ADPglucose diphosphatase, EC 3.6.1.13, 3.6.1.21, 3.6.1.9
   ADPglucose + H_2O → AMP + D-Glucose 1-phosphate + 2 H+  (cytosol)

18. ADPribose diphosphatase, EC 3.6.1.13
   ADPribose + H_2O → AMP + 2 H+ + Alpha-D-Ribose 5-phosphate  (cytosol)
   Genes: WP_056421527.1

19. AMP nucleosidase, EC 3.2.2.4
   AMP + H_2O → Adenine + Alpha-D-Ribose 5-phosphate  (cytosol)
   Genes: WP_056425521.1

20. 3',5'-bisphosphate nucleotidase, EC 3.1.3.7, 3.1.3.97
   H_2O + Adenosine 3',5'-bisphosphate → AMP + Phosphate  (cytosol)
   Genes: WP_056422608.1 or WP_056423760.1 or WP_056425368.1

21. 3'-Phospho-5'-adenylyl sulfate 3'-phosphohydrolase, EC 3.1.3.7
   H_2O + 3'-Phosphoadenylyl sulfate → Adenosine 5'-phosphosulfate + Phosphate  (cytosol)
   Genes: WP_056423760.1

22. Adenylyl-sulfate kinase, EC 2.7.1.25
   Adenosine 5'-phosphosulfate + ATP → ADP + H+ + 3'-Phosphoadenylyl sulfate  (cytosol)
   Genes: WP_056423757.1 or (WP_056423755.1 and WP_056423757.1)

23. Cytidine hydrolase, EC 3.2.2.3, 3.2.2.8
   Cytidine + H_2O → Cytosine + D-Ribose  (cytosol)

24. Deoxyadenosine deaminase, EC 3.5.4.4
   Deoxyadenosine + H_2O + H+ → Deoxyinosine + Ammonium  (cytosol)
   Genes: WP_056422019.1 or WP_056426992.1

25. Guanosine 3'-diphosphate 5'-triphosphate 3'-diphosphatase, EC 3.1.7.2
   Guanosine 3'-diphosphate 5'-triphosphate + H_2O → GTP + Diphosphate  (cytosol)
   Genes: WP_056426635.1

26. IMP dehydrogenase, EC 1.1.1.205
   H_2O + IMP + NAD+ → H+ + NADH + Xanthosine 5'-phosphate  (cytosol)
   Genes: WP_056426909.1 or WP_056427797.1

27. GMP synthase, EC 6.3.5.2
   ATP + Ammonium + Xanthosine 5'-phosphate → AMP + GMP + 2 H+ + Diphosphate  (cytosol)
   Genes: WP_056423631.1

28. Guanylate kinase (GMP:ATP), EC 2.7.4.8
   ATP + GMP ⇌ ADP + GDP  (cytosol)
   Genes: WP_056422256.1

29. Guanylate kinase  GMPdATP, EC 2.7.4.8
   DATP + GMP ⇌ DADP + GDP  (cytosol)
   Genes: WP_056422256.1

30. Adenylate kinase (d form)
   DAMP + DATP ⇌ 2 DADP  (cytosol)
   Genes: WP_056423617.1

31. Nucleoside-diphosphate kinase (ATP:dADP), EC 2.7.4.6
   ATP + DADP ⇌ ADP + DATP  (cytosol)
   Genes: WP_056424833.1

32. 5'-nucleotidase (dIMP)
   DIMP C10H12N4O7P + H_2O → Deoxyinosine + Phosphate  (cytosol)

33. Nucleoside-triphosphatase (GTP), EC 3.6.1.15, 3.6.1.5, 3.6.5.1, 3.6.5.2, 3.6.5.3, 3.6.5.4, 3.6.5.5, 3.6.5.6
   GTP + H_2O → GDP + H+ + Phosphate  (cytosol)
   Genes: WP_056423572.1 or WP_056424560.1 or (WP_056423572.1 and WP_056423574.1)

34. Nucleoside triphosphate pyrophosphorylase (ditp), EC 3.6.1.-, 3.6.1.66
   DITP(4-) + H_2O → DIMP C10H12N4O7P + H+ + Diphosphate  (cytosol)
   Genes: WP_056423933.1

35. Nucleoside triphosphate pyrophosphorylase (xtp), EC 3.6.1.-, 3.6.1.66
   H_2O + XTP → H+ + Diphosphate + Xanthosine 5'-phosphate  (cytosol)
   Genes: WP_056423933.1

36. Nucleoside triphosphate pyrophosphorylase (dttp), EC 3.6.1.19, 3.6.1.9
   DTTP + H_2O → DTMP + H+ + Diphosphate  (cytosol)
   Genes: WP_056421534.1 or WP_056424790.1

37. DTMP kinase, EC 2.7.4.12, 2.7.4.13, 2.7.4.9
   ATP + DTMP ⇌ ADP + DTDP  (cytosol)
   Genes: WP_056424770.1

38. Nucleoside-diphosphate kinase (ATP:dTDP), EC 2.7.4.6
   ATP + DTDP ⇌ ADP + DTTP  (cytosol)
   Genes: WP_056424833.1

39. Nucleoside triphosphate pyrophosphorylase (itp), EC 3.6.1.-, 3.6.1.8, 3.6.1.9
   H_2O + ITP → H+ + IMP + Diphosphate  (cytosol)
   Genes: WP_056423933.1

40. Adenylosuccinate synthase, EC 6.3.4.4
   L-Aspartate + GTP + IMP → N6-(1,2-Dicarboxyethyl)-AMP + GDP + 2 H+ + Phosphate  (cytosol)
   Genes: WP_056421600.1

41. Nucleoside triphosphate tripolyhydrolase, EC 3.1.5.1
   DGTP + H_2O → Deoxyguanosine + Inorganic triphosphate  (cytosol)
   Genes: WP_056423803.1

42. Deoxyguanosine kinase, EC 2.7.1.113, 2.7.1.145, 2.7.1.74
   ATP + Deoxyguanosine → ADP + DGMP + H+  (cytosol)
   Genes: WP_056422256.1

43. Deoxyguanylate kinase (dGMP:ATP), EC 2.7.4.12, 2.7.4.13, 2.7.4.8
   ATP + DGMP ⇌ ADP + DGDP  (cytosol)
   Genes: WP_056422256.1

44. Nucleoside-diphosphate kinase (ATP:dGDP), EC 2.7.4.6
   ATP + DGDP ⇌ ADP + DGTP  (cytosol)
   Genes: WP_056424833.1

45. Adenylate kinase (Inorganic triphosphate), EC 2.7.4.3
   AMP + Inorganic triphosphate ⇌ ADP + Diphosphate  (cytosol)
   Genes: WP_056423617.1

46. Adenylate kinase (Inorganic triphosphate)
   AMP + Inorganic triphosphate ⇌ ADP + Diphosphate  (cytosol)
   Genes: WP_056423617.1

47. 3',5'-cyclic-nucleotide phosphodiesterase, EC 3.1.4.17, 3.1.4.35
   3',5'-Cyclic GMP + H_2O → GMP + H+  (cytosol)
   Genes: WP_056423236.1 or WP_056425331.1 or WP_056428776.1

48. Guanosine-3',5'-bis(diphosphate) 3'-diphosphatase, EC 3.1.7.2
   H_2O + Guanosine 3',5'-bis(diphosphate) → GDP + Diphosphate  (cytosol)
   Genes: WP_056426635.1

49. Thioredoxin reductase (NADPH), EC 1.6.4.5, 1.8.1.9
   H+ + NADPH + Oxidized thioredoxin → NADP+ + Reduced thioredoxin  (cytosol)
   Genes: WP_056423973.1 or WP_056426795.1 or WP_235523949.1 or (WP_056423973.1 and WP_056425489.1) or (WP_056423973.1 and WP_235523946.1)

50. Ribonucleoside-diphosphate reductase (ADP), EC 1.17.4.1
   ADP + Reduced thioredoxin → DADP + H_2O + Oxidized thioredoxin  (cytosol)
   Genes: WP_056425489.1 or (WP_056428314.1 and WP_056428320.1) or (WP_056425489.1 and WP_056428314.1 and WP_056428320.1) or (WP_056428314.1 and WP_056428320.1 and WP_235523946.1) or (WP_056428314.1 and WP_056428320.1 and WP_235523949.1)

51. Ribonucleoside-diphosphate reductase (GDP), EC 1.17.4.1
   GDP + Reduced thioredoxin → DGDP + H_2O + Oxidized thioredoxin  (cytosol)
   Genes: WP_056425489.1 or (WP_056428314.1 and WP_056428320.1) or (WP_056425489.1 and WP_056428314.1 and WP_056428320.1) or (WP_056428314.1 and WP_056428320.1 and WP_235523946.1) or (WP_056428314.1 and WP_056428320.1 and WP_235523949.1)

52. Ribonucleoside-diphosphate reductase (UDP), EC 1.17.4.1
   Reduced thioredoxin + UDP → DUDP + H_2O + Oxidized thioredoxin  (cytosol)
   Genes: WP_056425489.1 or (WP_056428314.1 and WP_056428320.1) or (WP_056425489.1 and WP_056428314.1 and WP_056428320.1) or (WP_056428314.1 and WP_056428320.1 and WP_235523946.1) or (WP_056428314.1 and WP_056428320.1 and WP_235523949.1)

53. Uridylate kinase (dUMP), EC 2.7.4.13, 2.7.4.4, 2.7.4.9
   ATP + DUMP ⇌ ADP + DUDP  (cytosol)
   Genes: WP_056425917.1

54. Deoxyuridine kinase (ATP:Deoxyuridine), EC 2.7.1.145, 2.7.1.21
   ATP + Deoxyuridine → ADP + DUMP + H+  (cytosol)
   Genes: WP_056421785.1

55. Thymidylate synthase, EC 2.1.1.45
   DUMP + 5,10-Methylenetetrahydrofolate → 7,8-Dihydrofolate + DTMP  (cytosol)
   Genes: WP_056422693.1

56. Deoxyuridine phosphorylase
   Deoxyuridine + Phosphate ⇌ 2-Deoxy-D-ribose 1-phosphate + Uracil  (cytosol)

57. Guanylate cyclase, EC 4.6.1.1, 4.6.1.2
   GTP → 3',5'-Cyclic GMP + Diphosphate  (cytosol)
   Genes: WP_056422069.1 or WP_056423236.1 or WP_056428184.1 or WP_082441846.1

58. Nucleoside-diphosphate kinase (ATP:GDP), EC 2.7.4.6
   ATP + GDP ⇌ ADP + GTP  (cytosol)
   Genes: WP_056424833.1

59. Sulfate adenylyltransferase, EC 2.7.7.4
   ATP + H+ + Sulfate → Adenosine 5'-phosphosulfate + Diphosphate  (cytosol)
   Genes: WP_056423755.1 or WP_056423757.1 or (WP_056423755.1 and WP_056423757.1)

60. Thymidine kinase (ATP:thymidine), EC 2.7.1.145, 2.7.1.21
   ATP + Thymidine → ADP + DTMP + H+  (cytosol)
   Genes: WP_056421785.1

61. UMP kinase, EC 2.7.4.14, 2.7.4.22, 2.7.4.4
   ATP + UMP ⇌ ADP + UDP  (cytosol)
   Genes: WP_056424732.1 or WP_056425805.1

Genes: WP_056426992.1, WP_056423617.1, WP_056421793.1, WP_056428267.1, WP_056421527.1, WP_056423757.1, WP_056423755.1, WP_056421600.1, WP_056425521.1, WP_056422608.1, WP_056423760.1, WP_056425368.1, WP_056424953.1, WP_056425805.1, WP_056422019.1, WP_056424441.1, WP_056422256.1, WP_056424770.1, WP_056421785.1, WP_056426635.1, WP_056423631.1, WP_056422069.1, WP_056423236.1, WP_056428184.1, WP_082441846.1, WP_056426909.1, WP_056427797.1, WP_056424833.1, WP_056423572.1, WP_056424560.1, WP_056423574.1, WP_056423933.1, WP_056421534.1, WP_056424790.1, WP_056423803.1, WP_056422695.1, WP_056425331.1, WP_056428776.1, WP_056425489.1, WP_056428314.1, WP_056428320.1, WP_235523946.1, WP_235523949.1, WP_056422693.1, WP_056423973.1, WP_056426795.1, WP_056424732.1, WP_056425917.1

Subsystem: Nucleotide interconversion